A KEGG organism pathway
Organism: Lacticaseibacillus paracasei subsp. paracasei 8700:2 (Prokaryotes > Bacteria > Bacilli > Lacticaseibacillus)
The steps and any description are KEGG's general ones. This genome's genes are matched to them by orthology.

Reaction sequence 1
(1) Pyruvate + Thiamin diphosphate => 2-(alpha-Hydroxyethyl)thiamine diphosphate. Pyruvate + Thiamin diphosphate <=> 2-(alpha-Hydroxyethyl)thiamine diphosphate + CO2 (R00014, EC 1.2.4.1). Catalysed by pyruvate dehydrogenase E1 component subunit alpha: LBPG_00521; pyruvate dehydrogenase E1 component subunit beta: LBPG_00520.
(2) 2-(alpha-Hydroxyethyl)thiamine diphosphate + Enzyme N6-(lipoyl)lysine <=> [Dihydrolipoyllysine-residue acetyltransferase] S-acetyldihydrolipoyllysine + Thiamin diphosphate (R03270, EC 1.2.4.1). Catalysed by pyruvate dehydrogenase E1 component subunit alpha: LBPG_00521; pyruvate dehydrogenase E1 component subunit beta: LBPG_00520.
(3) [Dihydrolipoyllysine-residue acetyltransferase] S-acetyldihydrolipoyllysine <=> Acetyl-CoA + Enzyme N6-(dihydrolipoyl)lysine. Acetyl-CoA + Enzyme N6-(dihydrolipoyl)lysine <=> CoA + [Dihydrolipoyllysine-residue acetyltransferase] S-acetyldihydrolipoyllysine (R02569, EC 2.3.1.12). Catalysed by pyruvate dehydrogenase E2 component (dihydrolipoyllysine-residue acetyltransferase): LBPG_00519.
- Alternative to steps 1-3: Pyruvate => Acetyl-CoA. Pyruvate + CoA + NAD+ <=> Acetyl-CoA + CO2 + NADH + H+ (R00209, EC 1.2.1.104). Catalysed by pyruvate dehydrogenase E1 component subunit alpha: LBPG_00521; pyruvate dehydrogenase E1 component subunit beta: LBPG_00520; dihydrolipoyl dehydrogenase: LBPG_00518, LBPG_00383; pyruvate dehydrogenase E2 component (dihydrolipoyllysine-residue acetyltransferase): LBPG_00519.
(4) Enzyme N6-(dihydrolipoyl)lysine <=> Enzyme N6-(lipoyl)lysine. Enzyme N6-(dihydrolipoyl)lysine + NAD+ <=> Enzyme N6-(lipoyl)lysine + NADH + H+ (R07618, EC 1.8.1.4). Catalysed by dihydrolipoyl dehydrogenase: LBPG_00518, LBPG_00383.

Reaction sequence 2
(1) Acetyl-CoA <=> Acetyl phosphate. Acetyl-CoA + Orthophosphate <=> CoA + Acetyl phosphate (R00230, EC 2.3.1.8). Catalysed by phosphate acetyltransferase: LBPG_00174.
(2) Acetyl phosphate <=> Acetate. ATP + Acetate <=> ADP + Acetyl phosphate (R00315, EC 2.7.2.1). Catalysed by acetate kinase: LBPG_02088, LBPG_01723.

Further reactions
- Pyruvate <=> Phosphoenolpyruvate. ATP + Pyruvate + Orthophosphate <=> AMP + Phosphoenolpyruvate + Diphosphate (R00206, EC 2.7.9.1). Catalysed by pyruvate, orthophosphate dikinase: LBPG_02260.
- Phosphoenolpyruvate => Pyruvate. ATP + Pyruvate <=> ADP + Phosphoenolpyruvate (R00200, EC 2.7.1.40). Catalysed by pyruvate kinase: LBPG_00471.
- Pyruvate => Acetyl phosphate. Pyruvate + Orthophosphate + Oxygen <=> Acetyl phosphate + Hydrogen peroxide + CO2 (R00207, EC 1.2.3.3). Catalysed by pyruvate oxidase: LBPG_02619, LBPG_01058, LBPG_02063.
- Acetyl phosphate => Acetate. Acetyl phosphate + H2O <=> Acetate + Orthophosphate (R00317, EC 3.6.1.7). Catalysed by acylphosphatase: LBPG_00954.
- Acetyl-CoA + Formate <=> Pyruvate. Acetyl-CoA + Formate <=> CoA + Pyruvate (R00212, EC 2.3.1.54). Catalysed by formate C-acetyltransferase: LBPG_00419.
- Acetyl-CoA => Acetoacetyl-CoA. 2 Acetyl-CoA <=> CoA + Acetoacetyl-CoA (R00238, EC 2.3.1.9). Catalysed by acetyl-CoA C-acetyltransferase: LBPG_01061.
- (S)-Malate <=> Pyruvate. (S)-Malate + NAD+ <=> Pyruvate + CO2 + NADH + H+ (R00214, EC 1.1.1.38). Catalysed by malate dehydrogenase (oxaloacetate-decarboxylating): LBPG_01471.
- Pyruvate => Oxaloacetate. ATP + Pyruvate + HCO3- <=> ADP + Orthophosphate + Oxaloacetate (R00344, EC 6.4.1.1). Catalysed by pyruvate carboxylase: LBPG_00512.
- Acetyl-CoA => Malonyl-CoA. ATP + Acetyl-CoA + HCO3- <=> ADP + Orthophosphate + Malonyl-CoA (R00742, EC 6.4.1.2). Catalysed by acetyl-CoA carboxylase, biotin carboxylase subunit: LBPG_02031; acetyl-CoA carboxylase carboxyl transferase subunit alpha: LBPG_02028; acetyl-CoA carboxylase carboxyl transferase subunit beta: LBPG_02030; acetyl-CoA carboxylase biotin carboxyl carrier protein: LBPG_02033.
- (R)-Lactate <=> Pyruvate. (R)-Lactate + NAD+ <=> Pyruvate + NADH + H+ (R00704, EC 1.1.1.28). Catalysed by D-lactate dehydrogenase: LBPG_01692, LBPG_02077.
- Oxaloacetate <=> Phosphoenolpyruvate. ATP + Oxaloacetate <=> ADP + Phosphoenolpyruvate + CO2 (R00341, EC 4.1.1.49). Catalysed by phosphoenolpyruvate carboxykinase (ATP): LBPG_01091.
- Phosphoenolpyruvate => Pyruvate. Nucleoside triphosphate + Pyruvate <=> NDP + Phosphoenolpyruvate (R02320, EC 2.7.1.40). Catalysed by pyruvate kinase: LBPG_00471.
- Oxaloacetate => Pyruvate. Oxaloacetate + 2 Sodium cation <=> Pyruvate + CO2 + 2 Sodium cation (R12212, EC 7.2.4.2). Catalysed by oxaloacetate decarboxylase (Na+ extruding) subunit alpha: LBPG_01837; carboxybiotin decarboxylase: LBPG_01844.
- (S)-Malate <=> Fumarate. (S)-Malate <=> Fumarate + H2O (R01082, EC 4.2.1.2). Catalysed by fumarate hydratase, class II: LBPG_02321.
- (S)-Malate => (S)-Lactate. (S)-Malate <=> (S)-Lactate + CO2 (R11074, EC 4.1.1.101). Catalysed by malolactic enzyme: LBPG_02805.
- (S)-Lactate <=> Pyruvate. (S)-Lactate + NAD+ <=> Pyruvate + NADH + H+ (R00703, EC 1.1.1.27). Catalysed by L-lactate dehydrogenase: LBPG_01171, LBPG_01112, LBPG_02694.
- Acetaldehyde <=> Acetyl-CoA. Acetaldehyde + CoA + NAD+ <=> Acetyl-CoA + NADH + H+ (R00228, EC 1.2.1.10). Catalysed by acetaldehyde dehydrogenase / alcohol dehydrogenase: LBPG_02839.
- Ethanol <=> Acetaldehyde. Ethanol + NAD+ <=> Acetaldehyde + NADH + H+ (R00754, EC 1.1.1.1). Catalysed by acetaldehyde dehydrogenase / alcohol dehydrogenase: LBPG_02839.
- Methylglyoxal => Pyruvate. Methylglyoxal + NAD+ + H2O <=> Pyruvate + NADH + H+ (R00203, EC 1.2.1.22). Catalysed by lactaldehyde dehydrogenase / glycolaldehyde dehydrogenase: LBPG_02336.
- (S)-Lactaldehyde => (S)-Lactate. (S)-Lactaldehyde + NAD+ + H2O <=> (S)-Lactate + NADH + H+ (R01446, EC 1.2.1.22). Catalysed by lactaldehyde dehydrogenase / glycolaldehyde dehydrogenase: LBPG_02336.

The pathway described above: Pyruvate metabolism - Lacticaseibacillus paracasei subsp. paracasei 8700:2
KEGG pathway lpi00620
Class: Metabolism > Carbohydrate metabolism

Modules complete in this genome
- Phosphate acetyltransferase-acetate kinase pathway, acetyl-CoA => acetate (M00579)
- Pyruvate oxidation, pyruvate => acetyl-CoA (M00307)
